908937.28 (emmamglass/ProbioticsAndWomensHealth): Exchange and demand reactions
Organism: Prevotella dentalis DSM 3688
52 reactions.

Boundary reactions, extracellular, both ways: Ca2+; Pyridoxol; Co2+; L-Glutamate; D-Fructose; Oxaloacetate; Nicotinamide; Thiamin; L-Valine; Riboflavin; L-Phenylalanine; Folate; PAN; Mg; Mn2+; Citrulline; Na+; Tetrathionate; L-Alanine; Fe2+; BIOT; Thyminose; Citrate; Cl-; L-Proline; Deoxycytidine; L-Leucine; Phosphate; Deoxyadenosine; L-Tyrosine; K+; L-Tryptophan; Guanosine; L-Methionine; H+; Sulfite; H2O; D-mannose-6-phosphate; methymenaquinol 7; L-Arginine; L-Asparagine; L-Aspartate; L-Cysteine; L-Glutamine; Glycine; L-Histidine; L-Isoleucine; L-Lysine; L-Serine; L-Threonine; D-Glucose.

Boundary reactions, cytosol, leaves the system: Biomass.